AGORA2 Streptococcus infantarius subsp infantarius ATCC BAA 102: genome-scale metabolic model of Streptococcus infantarius subsp infantarius ATCC BAA 102 (version 2.01)
AGORA2 reconstructs the metabolism of human-associated microbes: drafts from KBase/ModelSEED refined with the DEMETER pipeline (Heinken et al. 2023, PMID 36658342).

The model has 1005 reactions, 902 metabolites and 685 genes. Metabolites by compartment: cytosol 779, extracellular space 123.

Subsystems (reactions, genes):
- Exchange/demand reaction: 133, 118
- Transport, extracellular: 123, 113
- Glycerophospholipid metabolism: 110, 13
- Fatty acid synthesis: 78, 5
- Nucleotide interconversion: 58, 32
- Cell wall biosynthesis: 56, 22
- Glycolysis/gluconeogenesis: 28, 30
- Folate metabolism: 24, 18
- Pyrimidine synthesis: 22, 17
- Methionine and cysteine metabolism: 21, 21
- Valine, leucine, and isoleucine metabolism: 20, 12
- Peptide metabolism: 18, 2
- Starch and sucrose metabolism: 16, 7
- Arginine and proline metabolism: 15, 22
- Pyruvate metabolism: 14, 17
- NAD metabolism: 13, 11
- Glycine, serine, alanine, and threonine metabolism: 12, 11
- Vitamin B2 metabolism: 12, 10
- Histidine metabolism: 12, 13
- Purine synthesis: 11, 10
- Phenylalanine metabolism: 11, 17
- Pentose phosphate pathway: 11, 10
- Tryptophan metabolism: 10, 13
- CoA synthesis: 10, 8
- Aminosugar metabolism: 10, 10
- Galactose metabolism: 9, 8
- Thiamine metabolism: 9, 11
- Lysine metabolism: 8, 7
- Vitamin B6 metabolism: 8, 9
- Purine catabolism: 8, 6
- Alanine and aspartate metabolism: 8, 12
- Citric acid cycle: 7, 5
- Glutamate metabolism: 7, 8
- Urea cycle: 5, 4
- Butanoate metabolism: 5, 7
- Reactions with no subsystem: 5, 9
- Squalene and cholesterol synthesis: 5, 5
- Nucleotide salvage pathway: 4, 4
- Glutathione metabolism: 4, 5
- Pyrimidine catabolism: 4, 5
- Fructose and mannose metabolism: 4, 4
- Plant polysaccharide degradation: 4, 4
- Bile acid metabolism: 4, 1
- Pentose and glucuronate interconversions: 3, 5
- Drug metabolism: 3, 3
- Tetrahydrobiopterin metabolism: 3, 3
- Cholesterol metabolism: 3, 1
- Glyoxylate and dicarboxylate metabolism: 3, 1
- Inositol phosphate metabolism: 3, 1
- Propanoate metabolism: 3, 3
- Tyrosine metabolism: 3, 9
- Unassigned: 3, 2
- Fatty acid oxidation: 2, 3
- Biotin metabolism: 2, 3
- Terpenoid backbone biosynthesis: 2, 2
- Nucleotide sugar metabolism: 2, 2
- Lipopolysaccharide biosynthesis: 2, 2
- Miscellaneous: 2, 3
- ROS detoxification: 2, 2
- Benzoate degradation: 1, 1
- Beta-alanine metabolism: 1, 1
- Aminobenzoate degradation: 1, 1
- Heme synthesis: 1, 1
- tRNA Charging: 1, 1
- Oxidative phosphorylation: 1, 1
- Lipoate metabolism: 1, 1
- Sulfur metabolism: 1, 2

Biomass reaction biomass525: 0.0078094 acyl carrier protein + 0.092476 Peptidoglycan polymer (n subunits) + 0.50006 L-alanine + 0.0078094 S-Adenosyl-L-methionine + 0.28827 L-arginine + 0.23468 L-asparagine + 0.23468 L-aspartate + 40.1701 ATP + 0.0078094 calcium(2+) + 0.0078094 Chloride + 0.0078094 Coenzyme A + 0.0078094 Co2+ + 0.12988 CTP + 0.0078094 Cu2+ + 0.08898 L-cysteine + 0.011747 dATP + 0.011747 dCTP + 0.011747 dGTP + DNA replication + 0.011747 dTTP + 0.0078094 Flavin adenine dinucleotide oxidized + 0.0078094 Fe2+ + 0.0078094 Fe3+ + 0.25601 L-glutamine + 0.25601 L-glutamate + 0.5958 Glycine + 0.001806 glycerol teichoic acid (n=45), linked, unsubstituted + 0.001806 glycerol teichoic acid (n=45), linked, D-ala substituted + 0.001806 glycerol teichoic acid (n=45), linked, glucose substituted + 0.2091 GTP + 34.7965 Water + 0.092623 L-histidine + 0.28255 L-isoleucine + 0.0078094 potassium + 0.43866 L-leucine + 0.33355 L-lysine + 0.14934 L-methionine + 0.0078094 magnesium + 0.0078094 Mn2+ + 0.0078094 Nicotinamide adenine dinucleotide + 0.0078094 Nicotinamide adenine dinucleotide phosphate + 0.18056 L-phenylalanine + 0.21543 L-proline + Protein biosynthesis + 0.0078094 Pyridoxal 5-phosphate + 0.0078094 Riboflavin + RNA transcription + 0.2097 L-serine + 0.0078094 sulfate + 0.001885 minor teichoic acid (acetylgalactosamine glucose phosphate, n=30) + 0.24665 L-threonine + 0.055157 L-tryptophan + 0.13425 L-tyrosine + 0.092476 Undecaprenyl diphosphate + 0.001806 UDP-D-glucuronate + 0.14027 UTP + 0.4116 L-valine + 0.0078094 Zinc => 0.092476 Peptidoglycan polymer (n-1 subunits) + 40 ADP + 0.0078094 apoprotein + Produced biomass + 40 proton + 39.9922 hydrogenphosphate + 0.6024 Diphosphate